Reduced_model_CF_ZeLa_P8_Bio146 (LewisLabUCSD/iCHO3K): D-ALANINE METABOLISM
Organism: an organism or community that the file does not name
3 reactions and 3 genes.

1. D-Alanine transport to perixosome (DALAxt)
   d-alanine [cytosol] => d-alanine [peroxisome]

2. D-Alanine Oxidase (x) (DALAOXx), EC 1.4.3.19, 1.4.3.3
   h2o + o2 + d-alanine => pyruvate + hydrogen peroxide + ammonium  (peroxisome)
   Genes: Dao

3. pyruvate peroxisomal transport via proton symport (PYRt2p)
   H+ [cytosol] + pyruvate [cytosol] <=> pyruvate [peroxisome] + H+ [peroxisome]
   Genes: Slc16a1 or Slc16a7

Genes: Dao, Slc16a1, Slc16a7